A KEGG organism pathway
Organism: Chlamydia trachomatis F/SotonF3 (Prokaryotes > Bacteria > Chlamydiota > Chlamydia)
The steps and any description are KEGG's general ones. This genome's genes are matched to them by orthology.
Only part of this genome's gene assignments is listed here. (part 3 of 3)

[Further reactions]
- Indoleglycerol phosphate <=> L-Tryptophan. L-Serine + Indoleglycerol phosphate <=> L-Tryptophan + D-Glyceraldehyde 3-phosphate + H2O (R02722, EC 4.2.1.20). Catalysed by tryptophan synthase alpha chain: SOTONF3_00173; tryptophan synthase beta chain: SOTONF3_00172.
- (2R)-3-Sulfolactate <=> 3-Sulfopyruvate. (2R)-3-Sulfolactate + NAD+ <=> 3-Sulfopyruvate + NADH + H+ (R07136, EC 1.1.1.37). Catalysed by malate dehydrogenase: SOTONF3_00395.
- L-Tyrosine <=> 3-(4-Hydroxyphenyl)pyruvate. L-Tyrosine + 2-Oxoglutarate <=> 3-(4-Hydroxyphenyl)pyruvate + L-Glutamate (R00734, EC 2.6.1.1). Catalysed by aspartate aminotransferase: SOTONF3_00674.
- Dephospho-CoA <=> CoA. ATP + Dephospho-CoA <=> ADP + CoA (R00130, EC 2.7.1.24). Catalysed by dephospho-CoA kinase: SOTONF3_00521.
- N-Acetyl-alpha-D-galactosamine 1-phosphate <=> UDP-N-acetyl-D-galactosamine. UTP + N-Acetyl-alpha-D-galactosamine 1-phosphate <=> Diphosphate + UDP-N-acetyl-D-galactosamine (R10183, EC 2.7.7.83). Catalysed by UDP-N-acetylglucosamine/UDP-N-acetylgalactosamine diphosphorylase: SOTONF3_00760.
- L-Arginine <=> Agmatine. L-Arginine <=> Agmatine + CO2 (R00566, EC 4.1.1.19). Catalysed by arginine decarboxylase: SOTONF3_00392.
- Sulfite <=> Hydrogen sulfide. Hydrogen sulfide + 3 NADP+ + 3 H2O <=> Sulfite + 3 NADPH + 3 H+ (R00858, EC 1.8.1.2). Catalysed by sulfite reductase (NADPH) flavoprotein alpha-component: SOTONF3_00459.
- Dihydrolipoylprotein <=> Lipoylprotein. Dihydrolipoylprotein + NAD+ <=> Lipoylprotein + NADH + H+ (R03815, EC 1.8.1.4). Catalysed by dihydrolipoyl dehydrogenase: SOTONF3_00589.
- Phenylpyruvate <=> L-Phenylalanine. L-Phenylalanine + 2-Oxoglutarate <=> Phenylpyruvate + L-Glutamate (R00694, EC 2.6.1.1). Catalysed by aspartate aminotransferase: SOTONF3_00674.
- Starch <=> D-Glucose 1-phosphate. Starch + Orthophosphate <=> Amylose + D-Glucose 1-phosphate (R02111, EC 2.4.1.1). Catalysed by glycogen phosphorylase: SOTONF3_00257; 4-alpha-glucanotransferase: SOTONF3_00089.
- 2-Oxoadipate <=> Glutaryl-CoA. 2-Oxoadipate + CoA + NAD+ <=> Glutaryl-CoA + CO2 + NADH + H+ (R01933, EC 1.2.1.-). Catalysed by dihydrolipoyl dehydrogenase: SOTONF3_00589; 2-oxoglutarate dehydrogenase E2 component (dihydrolipoamide succinyltransferase): SOTONF3_00058, SOTONF3_00420.
- Malonyl-[acyl-carrier protein] + Hexadecanoyl-[acp] <=> 3-Oxostearoyl-[acp]. Hexadecanoyl-[acp] + Malonyl-[acyl-carrier protein] <=> 3-Oxostearoyl-[acp] + Acyl-carrier protein + CO2 (R07762, EC 2.3.1.179). Catalysed by 3-oxoacyl-[acyl-carrier-protein] synthase II: SOTONF3_00823.
- 3-Oxostearoyl-[acp] <=> (3R)-3-Hydroxyoctadecanoyl-[acyl-carrier protein]. 3-Oxostearoyl-[acp] + NADPH + H+ <=> (3R)-3-Hydroxyoctadecanoyl-[acyl-carrier protein] + NADP+ (R07763, EC 1.1.1.100). Catalysed by 3-oxoacyl-[acyl-carrier protein] reductase: SOTONF3_00246.
- (3R)-3-Hydroxyoctadecanoyl-[acyl-carrier protein] <=> (2E)-Octadecenoyl-[acp]. (3R)-3-Hydroxyoctadecanoyl-[acyl-carrier protein] <=> (2E)-Octadecenoyl-[acp] + H2O (R07764, EC 2.3.1.-, 4.2.1.-). Catalysed by 3-hydroxyacyl-[acyl-carrier-protein] dehydratase: SOTONF3_00563.
- (2E)-Octadecenoyl-[acp] <=> Octadecanoyl-[acyl-carrier protein]. (2E)-Octadecenoyl-[acp] + NADH + H+ <=> Octadecanoyl-[acyl-carrier protein] + NAD+ (R07765, EC 1.3.1.9). Catalysed by enoyl-[acyl-carrier protein] reductase I: SOTONF3_00106.
- Octanoic acid <=> [Lipoyl-carrier protein E2]-N6-octanoyl-L-lysine. ATP + Octanoic acid + Lipoyl-carrier protein E2 <=> [Lipoyl-carrier protein E2]-N6-octanoyl-L-lysine + AMP + Diphosphate (R12429, EC 6.3.1.20). Catalysed by lipoate---protein ligase: SOTONF3_00294, SOTONF3_00529.
- CoA <=> Acyl-carrier protein. CoA + Apo-[acyl-carrier protein] <=> Adenosine 3',5'-bisphosphate + Acyl-carrier protein (R01625, EC 2.7.8.7). Catalysed by holo-[acyl-carrier protein] synthase: SOTONF3_00102.
- (4R)-4-Hydroxy-2-oxoglutarate <=> L-erythro-4-Hydroxyglutamate. L-erythro-4-Hydroxyglutamate + 2-Oxoglutarate <=> (4R)-4-Hydroxy-2-oxoglutarate + L-Glutamate (R05052, EC 2.6.1.1). Catalysed by aspartate aminotransferase: SOTONF3_00674.
- alpha-D-Ribose 1,2-cyclic phosphate 5-phosphate <=> D-Ribose 1,5-bisphosphate. alpha-D-Ribose 1,2-cyclic phosphate 5-phosphate + H2O <=> D-Ribose 1,5-bisphosphate (R10205, EC 3.1.4.55). Catalysed by phosphoribosyl 1,2-cyclic phosphate phosphodiesterase: SOTONF3_00399.
- Pyruvate <=> Acetyl-CoA. Pyruvate + CoA + NAD+ <=> Acetyl-CoA + CO2 + NADH + H+ (R00209, EC 1.2.1.104). Catalysed by pyruvate dehydrogenase E1 component subunit alpha: SOTONF3_00254; pyruvate dehydrogenase E1 component subunit beta: SOTONF3_00255; dihydrolipoyl dehydrogenase: SOTONF3_00589; pyruvate dehydrogenase E2 component (dihydrolipoyllysine-residue acetyltransferase): SOTONF3_00256.
- L-Cysteate <=> 3-Sulfopyruvate. L-Cysteate + 2-Oxoglutarate <=> 3-Sulfopyruvate + L-Glutamate (R02433, EC 2.6.1.1). Catalysed by aspartate aminotransferase: SOTONF3_00674.
- D-Alanine <=> D-Alanyl-D-alanine. ATP + 2 D-Alanine <=> ADP + Orthophosphate + D-Alanyl-D-alanine (R01150, EC 6.3.2.4). Catalysed by D-alanine-D-alanine ligase: SOTONF3_00815.
- 3-Sulfinylpyruvate <=> 3-Sulfino-L-alanine. 3-Sulfino-L-alanine + 2-Oxoglutarate <=> 3-Sulfinylpyruvate + L-Glutamate (R02619, EC 2.6.1.1). Catalysed by aspartate aminotransferase: SOTONF3_00674.
- L-Cysteine + [Enzyme]-cysteine <=> [Enzyme]-S-sulfanylcysteine. [Enzyme]-cysteine + L-Cysteine <=> [Enzyme]-S-sulfanylcysteine + L-Alanine (R07460, EC 2.8.1.7). Catalysed by cysteine desulfurase: SOTONF3_00267, SOTONF3_00766.
- Mercaptopyruvate <=> L-Cysteine. L-Cysteine + 2-Oxoglutarate <=> Mercaptopyruvate + Glutamate (R00896, EC 2.6.1.1). Catalysed by aspartate aminotransferase: SOTONF3_00674.
- Phosphoenolpyruvate <=> Pyruvate. Nucleoside triphosphate + Pyruvate <=> NDP + Phosphoenolpyruvate (R02320, EC 2.7.1.40). Catalysed by pyruvate kinase: SOTONF3_00348.
- 2-Oxoglutarate <=> Succinyl-CoA. 2-Oxoglutarate + CoA + NAD+ <=> Succinyl-CoA + CO2 + NADH + H+ (R08549, EC 1.2.1.105). Catalysed by 2-oxoglutarate dehydrogenase E1 component: SOTONF3_00057; dihydrolipoyl dehydrogenase: SOTONF3_00589; 2-oxoglutarate dehydrogenase E2 component (dihydrolipoamide succinyltransferase): SOTONF3_00058, SOTONF3_00420.
- Itaconate <=> Itaconyl-CoA. ATP + Itaconate + CoA <=> ADP + Orthophosphate + Itaconyl-CoA (R02404, EC 6.2.1.5). Catalysed by succinyl-CoA synthetase alpha subunit: SOTONF3_00879; succinyl-CoA synthetase beta subunit: SOTONF3_00878.
- D-Fructose 6-phosphate <=> D-Fructose 1,6-bisphosphate. Diphosphate + D-Fructose 6-phosphate <=> Orthophosphate + D-Fructose 1,6-bisphosphate (R00764, EC 2.7.1.90). Catalysed by diphosphate-dependent phosphofructokinase: SOTONF3_00212.
- GDP <=> GTP. GTP + Pyruvate <=> GDP + Phosphoenolpyruvate (R00430, EC 2.7.1.40). Catalysed by pyruvate kinase: SOTONF3_00348.
- Xanthosine 5'-phosphate <=> Xanthosine. Xanthosine 5'-phosphate + H2O <=> Xanthosine + Orthophosphate (R02719, EC 3.1.3.5). Catalysed by 5'/3'-nucleotidase: SOTONF3_00225.
- dGTP <=> dGMP. dGTP + H2O <=> dGMP + Diphosphate (R01855, EC 3.6.1.-). Catalysed by XTP/dITP diphosphohydrolase: SOTONF3_00640.
- Deoxyguanosine <=> dGMP. dGMP + H2O <=> Deoxyguanosine + Orthophosphate (R01968, EC 3.1.3.5). Catalysed by 5'/3'-nucleotidase: SOTONF3_00225.
- Dihydrofolate <=> Folate. Dihydrofolate + NAD+ <=> Folate + NADH + H+ (R02235, EC 1.5.1.3). Catalysed by dihydrofolate reductase: SOTONF3_00647.
- Folate <=> Tetrahydrofolate. Tetrahydrofolate + 2 NAD+ <=> Folate + 2 NADH + 2 H+ (R00937, EC 1.5.1.3). Catalysed by dihydrofolate reductase: SOTONF3_00647.
- Folinic acid <=> 5,10-Methenyltetrahydrofolate. ATP + Folinic acid + H+ <=> ADP + Orthophosphate + 5,10-Methenyltetrahydrofolate (R02301, EC 6.3.3.2). Catalysed by 5-formyltetrahydrofolate cyclo-ligase: SOTONF3_00686.
- Tetrahydrofolate <=> 10-Formyltetrahydrofolate. L-Methionyl-tRNA + 10-Formyltetrahydrofolate <=> Tetrahydrofolate + N-Formylmethionyl-tRNA (R03940, EC 2.1.2.9). Catalysed by methionyl-tRNA formyltransferase: SOTONF3_00561.
- Folate <=> Tetrahydrofolate. Tetrahydrofolate + 2 NADP+ <=> Folate + 2 NADPH + 2 H+ (R00940, EC 1.5.1.3). Catalysed by dihydrofolate reductase: SOTONF3_00647.
- Dihydrofolate <=> Folate. Dihydrofolate + NADP+ <=> Folate + NADPH + H+ (R02236, EC 1.5.1.3). Catalysed by dihydrofolate reductase: SOTONF3_00647.
- AMP <=> Adenine. AMP + H2O <=> Adenine + D-Ribose 5-phosphate (R00182, EC 3.2.2.4). Catalysed by AMP nucleosidase: SOTONF3_00803.
- Adenosine <=> Adenine. Adenosine + Orthophosphate <=> Adenine + alpha-D-Ribose 1-phosphate (R01561, EC 2.4.2.1). Catalysed by purine-nucleoside/S-methyl-5'-thioadenosine phosphorylase / adenosine deaminase: SOTONF3_00059.
- dATP <=> dADP. dATP + Pyruvate <=> dADP + Phosphoenolpyruvate (R01138, EC 2.7.1.40). Catalysed by pyruvate kinase: SOTONF3_00348.
- dADP <=> dAMP. ATP + dAMP <=> ADP + dADP (R01547, EC 2.7.4.3). Catalysed by adenylate kinase: SOTONF3_00130.
- dAMP <=> Deoxyadenosine. dAMP + H2O <=> Deoxyadenosine + Orthophosphate (R02088, EC 3.1.3.5). Catalysed by 5'/3'-nucleotidase: SOTONF3_00225.
- Dimethylallyl diphosphate <=> tRNA containing 6-isopentenyladenosine. Dimethylallyl diphosphate + tRNA adenine <=> Diphosphate + tRNA containing 6-isopentenyladenosine (R01122, EC 2.5.1.75). Catalysed by tRNA dimethylallyltransferase: SOTONF3_00819.
- 3-Methyl-2-oxobutanoic acid <=> L-Valine. L-Valine + H2O + NAD+ <=> 3-Methyl-2-oxobutanoic acid + Ammonia + NADH + H+ (R01434, EC 1.4.1.9). Catalysed by leucine dehydrogenase: SOTONF3_00826.
- 3-Methyl-2-oxobutanoic acid <=> [Dihydrolipoyllysine-residue (2-methylpropanoyl)transferase] S-(2-methylpropanoyl)dihydrolipoyllysine. 3-Methyl-2-oxobutanoic acid + Enzyme N6-(lipoyl)lysine <=> [Dihydrolipoyllysine-residue (2-methylpropanoyl)transferase] S-(2-methylpropanoyl)dihydrolipoyllysine + CO2 (R01701, EC 1.2.4.4). Catalysed by 2-oxoisovalerate dehydrogenase E1 component: SOTONF3_00357.
- 2-Oxobutanoate <=> 2-(alpha-Hydroxypropyl)thiamine diphosphate. 2-Oxobutanoate + Thiamin diphosphate <=> 2-(alpha-Hydroxypropyl)thiamine diphosphate + CO2 (R10996, EC 1.2.4.4). Catalysed by 2-oxoisovalerate dehydrogenase E1 component: SOTONF3_00357.
- 2-(alpha-Hydroxypropyl)thiamine diphosphate <=> Enzyme N6-(S-propyldihydrolipoyl)lysine. 2-(alpha-Hydroxypropyl)thiamine diphosphate + Enzyme N6-(lipoyl)lysine <=> Enzyme N6-(S-propyldihydrolipoyl)lysine + Thiamin diphosphate (R10997, EC 1.2.4.4). Catalysed by 2-oxoisovalerate dehydrogenase E1 component: SOTONF3_00357.
- (S)-3-Methyl-2-oxopentanoic acid <=> L-Isoleucine. L-Isoleucine + NAD+ + H2O <=> (S)-3-Methyl-2-oxopentanoic acid + Ammonia + NADH + H+ (R02196, EC 1.4.1.9). Catalysed by leucine dehydrogenase: SOTONF3_00826.
- (S)-3-Methyl-2-oxopentanoic acid <=> [Dihydrolipoyllysine-residue (2-methylpropanoyl)transferase] S-(2-methylbutanoyl)dihydrolipoyllysine. (S)-3-Methyl-2-oxopentanoic acid + Enzyme N6-(lipoyl)lysine <=> [Dihydrolipoyllysine-residue (2-methylpropanoyl)transferase] S-(2-methylbutanoyl)dihydrolipoyllysine + CO2 (R04225, EC 1.2.4.4). Catalysed by 2-oxoisovalerate dehydrogenase E1 component: SOTONF3_00357.
- D-Fructose 1-phosphate <=> Glycerone phosphate. D-Fructose 1-phosphate <=> Glycerone phosphate + D-Glyceraldehyde (R02568, EC 4.1.2.13). Catalysed by fructose-bisphosphate aldolase, class I: SOTONF3_00222.
- CMP <=> Cytidine. CMP + H2O <=> Cytidine + Orthophosphate (R00511, EC 3.1.3.5). Catalysed by 5'/3'-nucleotidase: SOTONF3_00225.
- CDP <=> CMP. ATP + CMP <=> ADP + CDP (R00512, EC 2.7.4.25). Catalysed by CMP/dCMP kinase: SOTONF3_00477.
- dCTP <=> dUTP. dCTP + H2O <=> dUTP + Ammonia (R02325, EC 3.5.4.13). Catalysed by dCTP deaminase: SOTONF3_00042.
- dUDP <=> dUMP. ATP + dUMP <=> ADP + dUDP (R02098, EC 2.7.4.9). Catalysed by dTMP kinase: SOTONF3_00193.
- L-Serine <=> 5,10-Methylenetetrahydromethanopterin. L-Serine + 5,6,7,8-Tetrahydromethanopterin <=> 5,10-Methylenetetrahydromethanopterin + Glycine + H2O (R09099, EC 2.1.2.1). Catalysed by glycine hydroxymethyltransferase: SOTONF3_00456.
- Uroporphyrinogen I <=> Coproporphyrinogen I. Uroporphyrinogen I <=> Coproporphyrinogen I + 4 CO2 (R04972, EC 4.1.1.37). Catalysed by uroporphyrinogen decarboxylase: SOTONF3_00796.
- UMP <=> Uridine. UMP + H2O <=> Uridine + Orthophosphate (R00963, EC 3.1.3.5). Catalysed by 5'/3'-nucleotidase: SOTONF3_00225.
- Thiamin diphosphate <=> Thiamin triphosphate. Thiamin diphosphate + ADP <=> Thiamin triphosphate + AMP (R11319, EC 2.7.4.3). Catalysed by adenylate kinase: SOTONF3_00130.
- 2-Polyprenyl-6-methoxy-1,4-benzoquinone <=> 2-Polyprenyl-3-methyl-6-methoxy-1,4-benzoquinone. 2-Polyprenyl-6-methoxy-1,4-benzoquinone + S-Adenosyl-L-methionine <=> 2-Polyprenyl-3-methyl-6-methoxy-1,4-benzoquinone + S-Adenosyl-L-homocysteine (R08774). Catalysed by demethylmenaquinone methyltransferase / 2-methoxy-6-polyprenyl-1,4-benzoquinol methylase: SOTONF3_00452.
- Links Ubiquinol and Ubiquinone. 2 Ubiquinol + Oxygen + 4 H+ <=> 2 Ubiquinone + 2 H2O + 4 H+ (R11325, EC 7.1.1.7). Catalysed by cytochrome bd ubiquinol oxidase subunit I: SOTONF3_00014; cytochrome bd ubiquinol oxidase subunit II: SOTONF3_00015.
- meso-2,6-Diaminoheptanedioate <=> UDP-N-acetylmuramoyl-L-alanyl-gamma-D-glutamyl-meso-2,6-diaminopimelate. ATP + UDP-N-acetylmuramoyl-L-alanyl-D-glutamate + meso-2,6-Diaminoheptanedioate <=> ADP + Orthophosphate + UDP-N-acetylmuramoyl-L-alanyl-gamma-D-glutamyl-meso-2,6-diaminopimelate (R02788, EC 6.3.2.13). Catalysed by UDP-N-acetylmuramoyl-L-alanyl-D-glutamate--2,6-diaminopimelate ligase: SOTONF3_00278.
- UDP-N-acetylmuramoyl-L-alanyl-gamma-D-glutamyl-meso-2,6-diaminopimelate <=> UDP-N-acetylmuramoyl-L-alanyl-D-glutamyl-6-carboxy-L-lysyl-D-alanyl-D-alanine. ATP + UDP-N-acetylmuramoyl-L-alanyl-gamma-D-glutamyl-meso-2,6-diaminopimelate + D-Alanyl-D-alanine <=> ADP + Orthophosphate + UDP-N-acetylmuramoyl-L-alanyl-D-glutamyl-6-carboxy-L-lysyl-D-alanyl-D-alanine (R04617, EC 6.3.2.10). Catalysed by UDP-N-acetylmuramoyl-tripeptide--D-alanyl-D-alanine ligase: SOTONF3_00809.
- UDP-N-acetylmuramoyl-L-alanyl-D-glutamyl-6-carboxy-L-lysyl-D-alanyl-D-alanine <=> Undecaprenyl-diphospho-N-acetylmuramoyl-L-alanyl-D-glutamyl-meso-2,6-diaminopimeloyl-D-alanyl-D-alanine. UDP-N-acetylmuramoyl-L-alanyl-D-glutamyl-6-carboxy-L-lysyl-D-alanyl-D-alanine + di-trans,poly-cis-Undecaprenyl phosphate <=> UMP + Undecaprenyl-diphospho-N-acetylmuramoyl-L-alanyl-D-glutamyl-meso-2,6-diaminopimeloyl-D-alanyl-D-alanine (R05630, EC 2.7.8.13). Catalysed by phospho-N-acetylmuramoyl-pentapeptide-transferase: SOTONF3_00810.
- Undecaprenyl-diphospho-N-acetylmuramoyl-L-alanyl-D-glutamyl-meso-2,6-diaminopimeloyl-D-alanyl-D-alanine <=> Undecaprenyl-diphospho-N-acetylmuramoyl-(N-acetylglucosamine)-L-alanyl-D-glutamyl-meso-2,6-diaminopimeloyl-D-alanyl-D-alanine. Undecaprenyl-diphospho-N-acetylmuramoyl-L-alanyl-D-glutamyl-meso-2,6-diaminopimeloyl-D-alanyl-D-alanine + UDP-N-acetyl-alpha-D-glucosamine <=> Undecaprenyl-diphospho-N-acetylmuramoyl-(N-acetylglucosamine)-L-alanyl-D-glutamyl-meso-2,6-diaminopimeloyl-D-alanyl-D-alanine + UDP (R05032, EC 2.4.1.227). Catalysed by UDP-N-acetylglucosamine--N-acetylmuramyl-(pentapeptide) pyrophosphoryl-undecaprenol N-acetylglucosamine transferase: SOTONF3_00814.
- Nicotinate D-ribonucleotide <=> Nicotinate D-ribonucleoside. Nicotinate D-ribonucleotide + H2O <=> Nicotinate D-ribonucleoside + Orthophosphate (R03346, EC 3.1.3.5). Catalysed by 5'/3'-nucleotidase: SOTONF3_00225.
- dGDP <=> dGTP. dGTP + Pyruvate <=> dGDP + Phosphoenolpyruvate (R01858, EC 2.7.1.40). Catalysed by pyruvate kinase: SOTONF3_00348.
- dGDP <=> dGMP. ATP + dGMP <=> ADP + dGDP (R02090, EC 2.7.4.8). Catalysed by guanylate kinase: SOTONF3_00032.
- dCDP <=> dCMP. ATP + dCMP <=> ADP + dCDP (R01665, EC 2.7.4.25). Catalysed by CMP/dCMP kinase: SOTONF3_00477.
- 4-Methyl-2-oxopentanoate <=> L-Leucine. L-Leucine + H2O + NAD+ <=> 4-Methyl-2-oxopentanoate + Ammonia + NADH + H+ (R01088, EC 1.4.1.9). Catalysed by leucine dehydrogenase: SOTONF3_00826.
- Links Enzyme N6-(lipoyl)lysine + 4-Methyl-2-oxopentanoate and [Dihydrolipoyllysine-residue (2-methylpropanoyl)transferase] S-(3-methylbutanoyl)dihydrolipoyllysine. 4-Methyl-2-oxopentanoate + Enzyme N6-(lipoyl)lysine <=> [Dihydrolipoyllysine-residue (2-methylpropanoyl)transferase] S-(3-methylbutanoyl)dihydrolipoyllysine + CO2 (R01702, EC 1.2.4.4). Catalysed by 2-oxoisovalerate dehydrogenase E1 component: SOTONF3_00357.
- Indole <=> L-Tryptophan. L-Serine + Indole <=> L-Tryptophan + H2O (R00674, EC 4.2.1.20). Catalysed by tryptophan synthase alpha chain: SOTONF3_00173; tryptophan synthase beta chain: SOTONF3_00172.
- Thymidine <=> dTMP. dTMP + H2O <=> Thymidine + Orthophosphate (R01569, EC 3.1.3.5). Catalysed by 5'/3'-nucleotidase: SOTONF3_00225.
- Biotin <=> Biotinyl-5'-AMP. ATP + Biotin <=> Diphosphate + Biotinyl-5'-AMP (R01074, EC 6.3.4.15). Catalysed by BirA family transcriptional regulator, biotin operon repressor / biotin---[acetyl-CoA-carboxylase] ligase: SOTONF3_00770.
- Biotinyl-5'-AMP <=> Holo-[carboxylase]. Biotinyl-5'-AMP + Apo-[carboxylase] <=> AMP + Holo-[carboxylase] (R05145, EC 6.3.4.15). Catalysed by BirA family transcriptional regulator, biotin operon repressor / biotin---[acetyl-CoA-carboxylase] ligase: SOTONF3_00770.
- Maltose <=> D-Glucose. Amylose + n D-Glucose <=> n Maltose (R05196, EC 2.4.1.25). Catalysed by 4-alpha-glucanotransferase: SOTONF3_00089.
- Tetrahydrobiopterin <=> 7,8-Dihydrobiopterin. Tetrahydrobiopterin + NADP+ <=> 7,8-Dihydrobiopterin + NADPH + H+ (R11765, EC 1.5.1.3). Catalysed by dihydrofolate reductase: SOTONF3_00647.
- Reduced FMN <=> Prenylated FMNH2. Dimethylallyl phosphate + Reduced FMN <=> Prenylated FMNH2 + Orthophosphate (R11225, EC 2.5.1.129). Catalysed by flavin prenyltransferase: SOTONF3_00227.
- D-Tagatose 6-phosphate <=> D-Tagatose 1,6-bisphosphate. D-Tagatose 6-phosphate + ATP <=> D-Tagatose 1,6-bisphosphate + ADP (R03236, EC 2.7.1.11). Catalysed by 6-phosphofructokinase 1: SOTONF3_00210.
- D-Tagatose 6-phosphate <=> D-Tagatose 1,6-bisphosphate. CTP + D-Tagatose 6-phosphate <=> CDP + D-Tagatose 1,6-bisphosphate (R03237, EC 2.7.1.11). Catalysed by 6-phosphofructokinase 1: SOTONF3_00210.
- D-Tagatose 6-phosphate <=> D-Tagatose 1,6-bisphosphate. UTP + D-Tagatose 6-phosphate <=> UDP + D-Tagatose 1,6-bisphosphate (R03238, EC 2.7.1.11). Catalysed by 6-phosphofructokinase 1: SOTONF3_00210.
- D-Tagatose 6-phosphate <=> D-Tagatose 1,6-bisphosphate. ITP + D-Tagatose 6-phosphate <=> IDP + D-Tagatose 1,6-bisphosphate (R03239, EC 2.7.1.11). Catalysed by 6-phosphofructokinase 1: SOTONF3_00210.
- 3'-Phosphoadenylyl sulfate <=> Adenylyl sulfate. 3'-Phosphoadenylyl sulfate + H2O <=> Adenylyl sulfate + Orthophosphate (R00508, EC 3.1.3.7). Catalysed by 3'(2'), 5'-bisphosphate nucleotidase: SOTONF3_00827.
- sn-Glycerol 3-phosphate <=> Glycerone phosphate. sn-Glycerol 3-phosphate + NAD+ <=> Glycerone phosphate + NADH + H+ (R00842, EC 1.1.1.94). Catalysed by glycerol-3-phosphate dehydrogenase (NAD(P)+): SOTONF3_00759.
- sn-Glycerol 3-phosphate <=> Glycerone phosphate. sn-Glycerol 3-phosphate + NADP+ <=> Glycerone phosphate + NADPH + H+ (R00844, EC 1.1.1.94). Catalysed by glycerol-3-phosphate dehydrogenase (NAD(P)+): SOTONF3_00759.
- CDP-diacylglycerol <=> Phosphatidylglycerophosphate. CDP-diacylglycerol + sn-Glycerol 3-phosphate <=> CMP + Phosphatidylglycerophosphate (R01801, EC 2.7.8.5). Catalysed by CDP-diacylglycerol---glycerol-3-phosphate 3-phosphatidyltransferase: SOTONF3_00525, SOTONF3_00849.
- D-Glucose 6-phosphate <=> D-Fructose 6-phosphate (R00771, EC 5.3.1.9). Catalysed by glucose-6-phosphate isomerase: SOTONF3_00397.
- Cys-Gly <=> Glycine + L-Cysteine. Cys-Gly + H2O <=> L-Cysteine + Glycine (R00899, EC 3.4.11.1). Catalysed by leucyl aminopeptidase: SOTONF3_00048.
- R-S-Cysteinylglycine <=> S-Substituted L-cysteine. R-S-Cysteinylglycine + H2O <=> S-Substituted L-cysteine + Glycine (R04951, EC 3.4.11.1). Catalysed by leucyl aminopeptidase: SOTONF3_00048.
- ITP <=> IMP. ITP + H2O <=> IMP + Diphosphate (R00720, EC 3.6.1.66). Catalysed by XTP/dITP diphosphohydrolase: SOTONF3_00640.
- ITP <=> IDP. ATP + IDP <=> ADP + ITP (R00722, EC 2.7.4.6). Catalysed by nucleoside-diphosphate kinase: SOTONF3_00530.
- Acyl-[acyl-carrier protein] <=> trans-2,3-Dehydroacyl-[acyl-carrier protein]. Acyl-[acyl-carrier protein] + NADP+ <=> trans-2,3-Dehydroacyl-[acyl-carrier protein] + NADPH + H+ (R01404, EC 1.3.1.10). Catalysed by enoyl-[acyl-carrier protein] reductase I: SOTONF3_00106.
- Deoxycytidine <=> dCMP. dCMP + H2O <=> Deoxycytidine + Orthophosphate (R01664, EC 3.1.3.5). Catalysed by 5'/3'-nucleotidase: SOTONF3_00225.
- Nicotinamide-beta-riboside <=> Nicotinamide D-ribonucleotide. Nicotinamide D-ribonucleotide + H2O <=> Nicotinamide-beta-riboside + Orthophosphate (R02323, EC 3.1.3.5). Catalysed by 5'/3'-nucleotidase: SOTONF3_00225.
- Deoxyuridine <=> dUMP. dUMP + H2O <=> Deoxyuridine + Orthophosphate (R02102, EC 3.1.3.5). Catalysed by 5'/3'-nucleotidase: SOTONF3_00225.
- beta-D-Fructose 6-phosphate <=> alpha-D-Glucose 6-phosphate. alpha-D-Glucose 6-phosphate <=> beta-D-Fructose 6-phosphate (R02740, EC 5.3.1.9). Catalysed by glucose-6-phosphate isomerase: SOTONF3_00397.
- 3-Oxoacyl-[acyl-carrier protein] <=> (3R)-3-Hydroxyacyl-[acyl-carrier protein]. (3R)-3-Hydroxyacyl-[acyl-carrier protein] + NADP+ <=> 3-Oxoacyl-[acyl-carrier protein] + NADPH + H+ (R02767, EC 1.1.1.100). Catalysed by 3-oxoacyl-[acyl-carrier protein] reductase: SOTONF3_00246.
- (3R)-3-Hydroxyacyl-[acyl-carrier protein] <=> trans-2,3-Dehydroacyl-[acyl-carrier protein]. (3R)-3-Hydroxyacyl-[acyl-carrier protein] <=> trans-2,3-Dehydroacyl-[acyl-carrier protein] + H2O (R10208, EC 4.2.1.59). Catalysed by 3-hydroxyacyl-[acyl-carrier-protein] dehydratase: SOTONF3_00563.
- UDP-N-acetylmuramoyl-L-alanine <=> UDP-N-acetylmuramoyl-L-alanyl-D-glutamate. ATP + UDP-N-acetylmuramoyl-L-alanine + D-Glutamate <=> ADP + Orthophosphate + UDP-N-acetylmuramoyl-L-alanyl-D-glutamate (R02783, EC 6.3.2.9). Catalysed by UDP-N-acetylmuramoylalanine--D-glutamate ligase: SOTONF3_00811.
- UDP-N-acetylmuramoyl-L-alanyl-gamma-D-glutamyl-L-lysine <=> UDPMurNAc(oyl-L-Ala-D-gamma-Glu-L-Lys-D-Ala-D-Ala). ATP + UDP-N-acetylmuramoyl-L-alanyl-gamma-D-glutamyl-L-lysine + D-Alanyl-D-alanine <=> ADP + Orthophosphate + UDPMurNAc(oyl-L-Ala-D-gamma-Glu-L-Lys-D-Ala-D-Ala) (R04573, EC 6.3.2.10). Catalysed by UDP-N-acetylmuramoyl-tripeptide--D-alanyl-D-alanine ligase: SOTONF3_00809.
- UDPMurNAc(oyl-L-Ala-D-gamma-Glu-L-Lys-D-Ala-D-Ala) <=> MurAc(oyl-L-Ala-D-gamma-Glu-L-Lys-D-Ala-D-Ala)-diphospho-undecaprenol. UDPMurNAc(oyl-L-Ala-D-gamma-Glu-L-Lys-D-Ala-D-Ala) + di-trans,poly-cis-Undecaprenyl phosphate <=> UMP + MurAc(oyl-L-Ala-D-gamma-Glu-L-Lys-D-Ala-D-Ala)-diphospho-undecaprenol (R05629, EC 2.7.8.13). Catalysed by phospho-N-acetylmuramoyl-pentapeptide-transferase: SOTONF3_00810.
- MurAc(oyl-L-Ala-D-gamma-Glu-L-Lys-D-Ala-D-Ala)-diphospho-undecaprenol <=> Undecaprenyl-diphospho-N-acetylmuramoyl-(N-acetylglucosamine)-L-alanyl-gamma-D-glutamyl-L-lysyl-D-alanyl-D-alanine. MurAc(oyl-L-Ala-D-gamma-Glu-L-Lys-D-Ala-D-Ala)-diphospho-undecaprenol + UDP-N-acetyl-alpha-D-glucosamine <=> Undecaprenyl-diphospho-N-acetylmuramoyl-(N-acetylglucosamine)-L-alanyl-gamma-D-glutamyl-L-lysyl-D-alanyl-D-alanine + UDP (R05662, EC 2.4.1.227). Catalysed by UDP-N-acetylglucosamine--N-acetylmuramyl-(pentapeptide) pyrophosphoryl-undecaprenol N-acetylglucosamine transferase: SOTONF3_00814.
- XTP <=> Xanthosine 5'-phosphate. XTP + H2O <=> Xanthosine 5'-phosphate + Diphosphate (R02720, EC 3.6.1.66). Catalysed by XTP/dITP diphosphohydrolase: SOTONF3_00640.
- 3'-AMP <=> Adenosine. 3'-AMP + H2O <=> Adenosine + Orthophosphate (R01562, EC 3.1.3.6). Catalysed by 5'/3'-nucleotidase: SOTONF3_00225.
- 3'-UMP <=> Uridine. 3'-UMP + H2O <=> Uridine + Orthophosphate (R01877, EC 3.1.3.6). Catalysed by 5'/3'-nucleotidase: SOTONF3_00225.
- L-Selenocysteine <=> L-Alanine + Hydrogen selenide. L-Selenocysteine + Reduced acceptor <=> Hydrogen selenide + L-Alanine + Acceptor (R03599, EC 4.4.1.16). Catalysed by cysteine desulfurase / selenocysteine lyase: SOTONF3_00731.
- Glutaminyl-tRNA <=> L-Glutamyl-tRNA(Gln). Glutaminyl-tRNA + L-Glutamate + Orthophosphate + ADP <=> L-Glutamyl-tRNA(Gln) + L-Glutamine + ATP + H2O (R03905, EC 6.3.5.7). Catalysed by aspartyl-tRNA(Asn)/glutamyl-tRNA(Gln) amidotransferase subunit A: SOTONF3_00004; aspartyl-tRNA(Asn)/glutamyl-tRNA(Gln) amidotransferase subunit B: SOTONF3_00005; aspartyl-tRNA(Asn)/glutamyl-tRNA(Gln) amidotransferase subunit C: SOTONF3_00003.
- 3'-CMP <=> Cytidine. 3'-CMP + H2O <=> Cytidine + Orthophosphate (R02370, EC 3.1.3.6). Catalysed by 5'/3'-nucleotidase: SOTONF3_00225.
- L-Selenomethionine <=> Selenomethionyl-tRNA(Met). ATP + L-Selenomethionine + tRNA(Met) <=> AMP + Diphosphate + Selenomethionyl-tRNA(Met) (R04773, EC 6.1.1.10). Catalysed by methionyl-tRNA synthetase: SOTONF3_00034.
- Guanosine 3'-phosphate <=> Guanosine. Guanosine 3'-phosphate + H2O <=> Guanosine + Orthophosphate (R02148, EC 3.1.3.6). Catalysed by 5'/3'-nucleotidase: SOTONF3_00225.
- (R)-Lipoate <=> Lipoyl-AMP. ATP + (R)-Lipoate <=> Diphosphate + Lipoyl-AMP (R07770, EC 6.3.1.20). Catalysed by lipoate---protein ligase: SOTONF3_00294, SOTONF3_00529.
- (R)-Lipoate <=> Enzyme N6-(lipoyl)lysine. ATP + (R)-Lipoate + [Lipoyl-carrier protein]-L-lysine <=> Protein N6-(lipoyl)lysine + AMP + Diphosphate (R11143, EC 6.3.1.20). Catalysed by lipoate---protein ligase: SOTONF3_00294, SOTONF3_00529.
- H. pylori KDO2-lipid IVA <=> Stearoyl-KDO2-lipid IVA. Octadecanoyl-[acyl-carrier protein] + H. pylori KDO2-lipid IVA <=> Stearoyl-KDO2-lipid IVA + Acyl-carrier protein (R12193, EC 2.3.1.-). Catalysed by Kdo2-lipid IVA lauroyltransferase/acyltransferase: SOTONF3_00011.
- Acyl-[acyl-carrier protein] <=> Acyl phosphate. Acyl-[acyl-carrier protein] + Orthophosphate <=> Acyl phosphate + Acyl-carrier protein (R12240, EC 2.3.1.274). Catalysed by phosphate acyltransferase: SOTONF3_00866.
- (R)-Lipoate <=> Lipoylprotein. ATP + (R)-Lipoate + Glycine cleavage system H <=> Lipoylprotein + AMP + Diphosphate (R12433, EC 6.3.1.20). Catalysed by lipoate---protein ligase: SOTONF3_00294, SOTONF3_00529.
- Dihydrolipoate <=> Dihydrolipoyl-AMP. ATP + Dihydrolipoate <=> Dihydrolipoyl-AMP + Diphosphate (R12434). Catalysed by lipoate---protein ligase: SOTONF3_00294, SOTONF3_00529.
- Acyl-[acyl-carrier protein] + Malonyl-[acyl-carrier protein] <=> 3-Oxoacyl-[acyl-carrier protein] + CO2 + Acyl-carrier protein (R02768, EC 2.3.1.179). Catalysed by 3-oxoacyl-[acyl-carrier-protein] synthase II: SOTONF3_00823.

[Other genes on the map]
- SOTONF3_00317: V-type ATP synthase subunit A [K02117; EC 7.1.2.2, 7.2.2.1]
- SOTONF3_00319: V-type ATP synthase subunit E [K02121]
- SOTONF3_00279: peptidoglycan synthase FtsI [K03587; EC 3.4.16.4]
- SOTONF3_00583: D-alanyl-D-alanine carboxypeptidase fraction C [K07258; EC 3.4.16.4]

Name of this pathway: Metabolic pathways - Chlamydia trachomatis F/SotonF3
KEGG pathway ctrf01100

[Modules complete in this genome]
- Shikimate pathway, phosphoenolpyruvate + erythrose-4P => chorismate (M00022)
- Pyrimidine ribonucleotide biosynthesis, UMP => UDP/UTP,CDP/CTP (M00052)
- Deoxyribonucleotide biosynthesis, ADP/GDP/CDP/UDP => dATP/dGTP/dCTP/dUTP (M00053)
- Citrate cycle, second carbon oxidation, 2-oxoglutarate => oxaloacetate (M00011)
- Glycolysis, core module involving three-carbon compounds (M00002)
- Pentose phosphate pathway (Pentose phosphate cycle) (M00004)
- Pentose phosphate pathway, oxidative phase, glucose-6P => ribulose-5P (M00006)
- Pentose phosphate pathway, non-oxidative phase, fructose-6P => ribose-5P (M00007)
- Heme biosynthesis, plants and bacteria, glutamate => heme (M00121)
- Fatty acid biosynthesis, elongation (M00083)
- Pyruvate oxidation, pyruvate => acetyl-CoA (M00307)
- Phosphatidylethanolamine (PE) biosynthesis, PA => PS => PE (M00093)
- Tetrahydrofolate biosynthesis, mediated by ribA and trpF, GTP => THF (M00840)
- Glycogen biosynthesis, glucose-1P => glycogen/starch (M00854)
- UDP-GlcNAc biosynthesis, prokaryotes, Fru-6P => UDP-GlcNAc (M00909)
- UDP-MurNAc biosynthesis, Fru-6P => UDP-MurNAc (M00995)
